Methane metabolism in an organism or community that the file does not name
Subsystem of Automatically generated from KEGG database (eljungqvist/eciGEL), a genome-scale metabolic model of an organism or community that the file does not name. It holds 31 reactions and 30 genes.

1. ATP:acetate phosphotransferase, EC 2.7.2.1, 2.7.2.15
   ATP + Acetate <-> ADP + Acetyl phosphate  (cytosol)
   Genes: IB49_05785
   Note: Included by getKEGGModelForOrganism (using HMMs)

2. acetyl-CoA:phosphate acetyltransferase, EC 2.3.1.8
   Orthophosphate + Acetyl-CoA <-> CoA + Acetyl phosphate  (cytosol)
   Genes: IB49_09645 or IB49_15075
   Note: Included by getKEGGModelForOrganism (using HMMs)

3. (S)-malate:NAD+ oxidoreductase, EC 1.1.1.37, 1.1.1.299
   NAD+ + (S)-Malate <-> NADH + Oxaloacetate + H+  (cytosol)
   Genes: IB49_05555
   Note: Included by getKEGGModelForOrganism (using HMMs)

4. O-phospho-L-serine phosphohydrolase, EC 3.1.3.3
   H2O + O-Phospho-L-serine -> Orthophosphate + L-Serine  (cytosol)
   Genes: IB49_17740
   Note: Included by getKEGGModelForOrganism (using HMMs)

5. 5,10-Methylenetetrahydrofolate:glycine hydroxymethyltransferase, EC 2.1.2.1
   H2O + Glycine + 5,10-Methylenetetrahydrofolate <-> L-Serine + Tetrahydrofolate  (cytosol)
   Genes: IB49_09390
   Note: Included by getKEGGModelForOrganism (using HMMs)

6. 5,10-methylenetetrahydromethanopterin:glycine hydroxymethyltransferase, EC 2.1.2.1
   L-Serine + 5,6,7,8-Tetrahydromethanopterin <-> H2O + Glycine + 5,10-Methylenetetrahydromethanopterin  (cytosol)
   Genes: IB49_09390
   Note: Included by getKEGGModelForOrganism (using HMMs)

7. (S)-malate:CoA ligase (ADP-forming), EC 6.2.1.9
   ATP + CoA + (S)-Malate <-> ADP + Orthophosphate + L-Malyl-CoA  (cytosol)
   Genes: IB49_16275 or IB49_16270
   Note: Included by getKEGGModelForOrganism (using HMMs)

8. 3-Phosphoserine:2-oxoglutarate aminotransferase, EC 2.6.1.52
   2-Oxoglutarate + O-Phospho-L-serine <-> L-Glutamate + 3-Phosphonooxypyruvate  (cytosol)
   Genes: IB49_13520
   Note: Included by getKEGGModelForOrganism (using HMMs)

9. 3-Phospho-D-glycerate:NAD+ 2-oxidoreductase, EC 1.1.1.95
   NAD+ + 3-Phospho-D-glycerate <-> NADH + H+ + 3-Phosphonooxypyruvate  (cytosol)
   Genes: IB49_03020
   Note: Included by getKEGGModelForOrganism (using HMMs)

10. Coenzyme B:coenzyme M:methanophenazine oxidoreductase, EC 1.8.98.1
   Coenzyme M 7-mercaptoheptanoylthreonine-phosphate heterodisulfide + Dihydromethanophenazine -> Coenzyme M + Coenzyme B + Methanophenazine  (cytosol)
   Genes: IB49_09540
   Note: Included by getKEGGModelForOrganism (using HMMs)

11. (R)-2-phospho-3-sulfolactate phosphohydrolase, EC 3.1.3.71
   H2O + (2R)-O-Phospho-3-sulfolactate -> Orthophosphate + (2R)-3-Sulfolactate  (cytosol)
   Genes: IB49_15440
   Note: Included by getKEGGModelForOrganism (using HMMs)

12. (-)-threo-iso(homo)2-citrate:NAD+ oxidoreductase (decarboxylating), EC 1.1.1.-
   NAD+ + (-)-threo-Iso(homo)2-citrate <-> NADH + CO2 + 2-Oxopimelate  (cytosol)
   Genes: IB49_05165
   Note: Included by getKEGGModelForOrganism (using HMMs)

13. acetyl-CoA:2-oxopimelate C-acetyltransferase (thioester-hydrolysing, carboxymethyl forming), EC 2.3.3.-
   H2O + Acetyl-CoA + 2-Oxopimelate -> CoA + H+ + (R)-(Homo)3-citrate  (cytosol)
   Genes: IB49_05170
   Note: Included by getKEGGModelForOrganism (using HMMs)

14. (-)-threo-iso(homo)3-citrate:NAD+ oxidoreductase (decarboxylating), EC 1.1.1.-
   NAD+ + (-)-threo-Iso(homo)3-citrate <-> NADH + CO2 + 2-Oxosuberate  (cytosol)
   Genes: IB49_05165
   Note: Included by getKEGGModelForOrganism (using HMMs)

15. ATP:(R)-glycerate 2-phosphotransferase, EC 2.7.1.165
   ATP + D-Glycerate -> ADP + H+ + 2-Phospho-D-glycerate  (cytosol)
   Genes: IB49_09940
   Note: Included by getKEGGModelForOrganism (using HMMs)

16. 2-phospho-D-glycerate hydro-lyase (phosphoenolpyruvate-forming), EC 4.2.1.11
   2-Phospho-D-glycerate <-> H2O + Phosphoenolpyruvate  (cytosol)
   Genes: IB49_07350
   Note: Included by getKEGGModelForOrganism (using HMMs)

17. D-phosphoglycerate 2,3-phosphomutase, EC 5.4.2.11, 5.4.2.12
   2-Phospho-D-glycerate <-> 3-Phospho-D-glycerate  (cytosol)
   Genes: IB49_07355 or IB49_17740
   Note: Included by getKEGGModelForOrganism (using HMMs)

18. L-alanine:(5-formylfuran-3-yl)methyl-phosphate aminotransferase, EC 2.6.1.108
   L-Alanine + (5-Formylfuran-3-yl)methyl phosphate <-> Pyruvate + [5-(Aminomethyl)furan-3-yl]methyl phosphate  (cytosol)
   Genes: IB49_06635
   Note: Included by getKEGGModelForOrganism (using HMMs)

19. ATP:pyruvate,water phosphotransferase, EC 2.7.9.2
   H2O + ATP + Pyruvate -> Orthophosphate + AMP + Phosphoenolpyruvate + 2 H+  (cytosol)
   Genes: IB49_15255
   Note: Included by getKEGGModelForOrganism (using HMMs)

20. pyruvate:ferredoxin 2-oxidoreductase (CoA-acetylating), EC 1.2.7.1, 1.2.7.11
   CoA + Pyruvate + 2 Oxidized ferredoxin -> CO2 + Acetyl-CoA + H+ + 2 Reduced ferredoxin  (cytosol)
   Genes: IB49_16750 or IB49_16755
   Note: Included by getKEGGModelForOrganism (using HMMs)

21. acetyl-CoA:2-oxoadipate C-acetyltransferase (thioester-hydrolysing, carboxymethyl forming), EC 2.3.3.-
   H2O + Acetyl-CoA + 2-Oxoadipate -> CoA + H+ + (R)-(Homo)2-citrate  (cytosol)
   Genes: IB49_05170
   Note: Included by getKEGGModelForOrganism (using HMMs)

22. formate:NAD+ oxidoreductase, EC 1.17.1.9
   NAD+ + Formate <-> NADH + CO2  (cytosol)
   Genes: IB49_12905
   Note: Included by getKEGGModelForOrganism (using HMMs)

23. methanol:NAD+ oxidoreductase, EC 1.1.1.244
   NAD+ + Methanol <-> NADH + Formaldehyde + H+  (cytosol)
   Genes: IB49_13915
   Note: Included by getKEGGModelForOrganism (using HMMs)

24. formaldehyde:formaldehyde oxidoreductase, EC 1.2.98.1
   H2O + 2 Formaldehyde -> Formate + H+ + Methanol  (cytosol)
   Genes: IB49_13915
   Note: Included by getKEGGModelForOrganism (using HMMs)

25. formate:coenzyme-F420 oxidoreductase, EC 1.17.98.3
   Formate + Coenzyme F420 <-> CO2 + Reduced coenzyme F420  (cytosol)
   Genes: IB49_12905
   Note: Included by getKEGGModelForOrganism (using HMMs)

26. coenzyme B,coenzyme M,ferredoxin:formate oxidoreductase, EC 1.8.98.6
   2 Formate + 2 Oxidized ferredoxin + Coenzyme M 7-mercaptoheptanoylthreonine-phosphate heterodisulfide -> 2 CO2 + 2 Reduced ferredoxin + Coenzyme M + Coenzyme B  (cytosol)
   Genes: IB49_12905
   Note: Included by getKEGGModelForOrganism (using HMMs)

27. D-arabino-hex-3-ulose-6-phosphate formaldehyde-lyase (D-ribulose-5-phosphate-forming), EC 4.1.2.43
   Formaldehyde + D-Ribulose 5-phosphate <-> D-arabino-Hex-3-ulose 6-phosphate  (cytosol)
   Genes: IB49_02240
   Note: Included by getKEGGModelForOrganism (using HMMs)

28. D-arabino-hex-3-ulose-6-phosphate isomerase, EC 5.3.1.27
   D-arabino-Hex-3-ulose 6-phosphate <-> D-Fructose 6-phosphate  (cytosol)
   Genes: IB49_02240 or IB49_02235 or IB49_01650
   Note: Included by getKEGGModelForOrganism (using HMMs)

29. ATP:D-fructose-6-phosphate 1-phosphotransferase, EC 2.7.1.11
   ATP + D-Fructose 6-phosphate -> ADP + H+ + D-Fructose 1,6-bisphosphate  (cytosol)
   Genes: IB49_05585 or IB49_01215
   Note: Included by getKEGGModelForOrganism (using HMMs)

30. D-Fructose-1,6-bisphosphate 1-phosphohydrolase, EC 3.1.3.11
   H2O + D-Fructose 1,6-bisphosphate -> Orthophosphate + D-Fructose 6-phosphate  (cytosol)
   Genes: IB49_09470
   Note: Included by getKEGGModelForOrganism (using HMMs)

31. D-fructose-1,6-bisphosphate D-glyceraldehyde-3-phosphate-lyase (glycerone-phosphate-forming), EC 4.1.2.13
   D-Fructose 1,6-bisphosphate <-> Glycerone phosphate + D-Glyceraldehyde 3-phosphate  (cytosol)
   Genes: IB49_09485
   Note: Included by getKEGGModelForOrganism (using HMMs)